Chlamydophila pneumoniae AR39 SEED model (ModelSEED/ProjectNotebooks): Reactions with no subsystem (part 1 of 3)
Organism: Chlamydia pneumoniae AR39
444 reactions and 194 genes.

- L-Methionine S-oxide ⇌ in the extracellular. EX_cpd01914_b, no gene assigned.
- Urea ⇌ in the extracellular. EX_cpd00073_b, no gene assigned.
- Uridine ⇌ in the extracellular. EX_cpd00249_b, no gene assigned.
- Thiamin ⇌ in the extracellular. EX_cpd00305_b, no gene assigned.
- Na+ ⇌ in the extracellular. EX_cpd00971_b, no gene assigned.
- met-L-ala-L ⇌ in the extracellular. EX_cpd11590_b, no gene assigned.
- L-Isoleucine ⇌ in the extracellular. EX_cpd00322_b, no gene assigned.
- CoA ⇌ in the extracellular. EX_cpd00010_b, no gene assigned.
- Ca2+ ⇌ in the extracellular. EX_cpd00063_b, no gene assigned.
- H2O ⇌ in the extracellular. EX_cpd00001_b, no gene assigned.
- ala-L-glu-L ⇌ in the extracellular. EX_cpd11586_b, no gene assigned.
- gly-asp-L ⇌ in the extracellular. EX_cpd11589_b, no gene assigned.
- Gly-Cys ⇌ in the extracellular. EX_cpd15603_b, no gene assigned.
- gly-pro-L ⇌ in the extracellular. EX_cpd11588_b, no gene assigned.
- L-Methionine ⇌ in the extracellular. EX_cpd00060_b, no gene assigned.
- Sulfate ⇌ in the extracellular. EX_cpd00048_b, no gene assigned.
- D-Fructose ⇌ in the extracellular. EX_cpd00082_b, no gene assigned.
- L-Glutamate ⇌ in the extracellular. EX_cpd00023_b, no gene assigned.
- Gly-Phe ⇌ in the extracellular. EX_cpd15605_b, no gene assigned.
- Ornithine ⇌ in the extracellular. EX_cpd00064_b, no gene assigned.
- L-Valine ⇌ in the extracellular. EX_cpd00156_b, no gene assigned.
- Phosphate ⇌ in the extracellular. EX_cpd00009_b, no gene assigned.
- Gly-Tyr ⇌ in the extracellular. EX_cpd15606_b, no gene assigned.
- 2-Oxoglutarate ⇌ in the extracellular. EX_cpd00024_b, no gene assigned.
- L-Tryptophan ⇌ in the extracellular. EX_cpd00065_b, no gene assigned.
- D-Methionine ⇌ in the extracellular. EX_cpd00637_b, no gene assigned.
- Fe2+ ⇌ in the extracellular. EX_cpd10515_b, no gene assigned.
- Mn2+ ⇌ in the extracellular. EX_cpd00030_b, no gene assigned.
- Gly-Met ⇌ in the extracellular. EX_cpd11591_b, no gene assigned.
- Mg ⇌ in the extracellular. EX_cpd00254_b, no gene assigned.
- Guanosine ⇌ in the extracellular. EX_cpd00311_b, no gene assigned.
- ala-L-Thr-L ⇌ in the extracellular. EX_cpd11582_b, no gene assigned.
- H+ ⇌ in the extracellular. EX_cpd00067_b, no gene assigned.
- Zn2+ ⇌ in the extracellular. EX_cpd00034_b, no gene assigned.
- Gly-Leu ⇌ in the extracellular. EX_cpd15604_b, no gene assigned.
- Co2+ ⇌ in the extracellular. EX_cpd00149_b, no gene assigned.
- Gly-Gln ⇌ in the extracellular. EX_cpd11580_b, no gene assigned.
- L-Leucine ⇌ in the extracellular. EX_cpd00107_b, no gene assigned.
- Ala-Leu ⇌ in the extracellular. EX_cpd11583_b, no gene assigned.
- Nicotinamide ribonucleotide ⇌ in the extracellular. EX_cpd00355_b, no gene assigned.
- O2 ⇌ in the extracellular. EX_cpd00007_b, no gene assigned.
- Cu2+ ⇌ in the extracellular. EX_cpd00058_b, no gene assigned.
- Glycine ⇌ in the extracellular. EX_cpd00033_b, no gene assigned.
- Cd2+ ⇌ in the extracellular. EX_cpd01012_b, no gene assigned.
- L-Arginine ⇌ in the extracellular. EX_cpd00051_b, no gene assigned.
- Hg2+ ⇌ in the extracellular. EX_cpd00531_b, no gene assigned.
- CO2 ⇌ in the extracellular. EX_cpd00011_b, no gene assigned.
- L-alanylglycine ⇌ in the extracellular. EX_cpd11585_b, no gene assigned.
- K+ ⇌ in the extracellular. EX_cpd00205_b, no gene assigned.
- L-methionine R-oxide ⇌ in the extracellular. EX_cpd11576_b, no gene assigned.
- Biomass ⇌ in the extracellular. EX_cpd11416_b, no gene assigned.
- Ala-His ⇌ in the extracellular. EX_cpd11584_b, no gene assigned.
- Spermidine ⇌ in the extracellular. EX_cpd00264_b, no gene assigned.
- ala-L-asp-L ⇌ in the extracellular. EX_cpd11593_b, no gene assigned.
- Cl- ⇌ in the extracellular. EX_cpd00099_b, no gene assigned.
- Adenosine ⇌ in the extracellular. EX_cpd00182_b, no gene assigned.
- gly-glu-L ⇌ in the extracellular. EX_cpd11592_b, no gene assigned.
- L-Malate ⇌ in the extracellular. EX_cpd00130_b, no gene assigned.
- gly-asn-L ⇌ in the extracellular. EX_cpd11581_b, no gene assigned.
- fe3 ⇌ in the extracellular. EX_cpd10516_b, no gene assigned.
- Folate ⇌ in the extracellular. EX_cpd00393_b, no gene assigned.
- L-Glutamine ⇌ in the extracellular. EX_cpd00053_b, no gene assigned.
- Pb ⇌ in the extracellular. EX_cpd04097_b, no gene assigned.
- Cys-Gly ⇌ in the extracellular. EX_cpd01017_b, no gene assigned.
- Ala-Gln ⇌ in the extracellular. EX_cpd11587_b, no gene assigned.
- UDP + trdrd → H2O + dUDP + trdox in the cytosol. 2'-Deoxyuridine 5'-diphosphate:oxidized-thioredoxin (EC 1.17.4.1), encoded by peg.837 and peg.838.
- ATP + dUMP ⇌ ADP + dUDP in the cytosol. ATP:dTMP phosphotransferase (EC 2.7.4.4), encoded by peg.46.
- H2O [cytosol] + ATP [cytosol] + L-Methionine S-oxide [extracellular] → ADP [cytosol] + Phosphate [cytosol] + H+ [cytosol] + L-Methionine S-oxide [cytosol]. L-methionine S-oxide transport via ABC system, encoded by peg.469 and peg.470 and peg.471.
- FADH2 + Ubiquinone-8 → FAD + Ubiquinol-8 in the cytosol. succinate dehyrdogenase, encoded by peg.1041 and peg.1042 and peg.1043.
- H2O [cytosol] + ATP [cytosol] + Mn2+ [extracellular] → ADP [cytosol] + Phosphate [cytosol] + Mn2+ [cytosol] + H+ [cytosol]. Manganese-ABC transport (EC 3.6.3.35, 3.A.1.15.-, 7.2.2.c), encoded by peg.400 and peg.401 and peg.402 and peg.403.
- 40 H2O + 40 ATP + 3.87327e-06 NAD + 3.46033e-06 NADP + 3.35616e-06 CoA + 1.45688e-05 PPi + 3.27472e-06 FAD + 1.04232e-05 Pyridoxal phosphate + 6.42632e-06 S-Adenosyl-L-methionine + 7.4107e-06 AMP + 4.662e-05 Mn2+ + 5.81429e-06 GDP + 3.94477e-05 Zn2+ + 4.93097e-06 GTP + 7.96305e-06 CMP + 2.67094e-05 Sulfate + 5.34188e-06 CTP + 6.06171e-06 TPP + 4.07e-05 Cu2+ + 6.41026e-05 Ca2+ + 5.78804e-06 Tetrahydrofolate + 6.39427e-06 CDP + 7.32601e-05 Cl- + 7.08316e-06 GMP + 4.34594e-05 Co2+ + 5.44395e-06 10-Formyltetrahydrofolate + 6.57462e-05 K+ + 6.81942e-06 Riboflavin + 0.000106838 Mg + 1.7325e-05 Spermidine + 5.61073e-06 5-Methyltetrahydrofolate + 6.76407e-05 Bactoprenyl diphosphate + 4.57875e-05 Fe2+ + 4.57875e-05 fe3 + 0.025 DNA + 0.05 mRNA + 0.5 Protein + 7.18236e-06 ACP + 3.65257e-06 2-Demethylmenaquinone 8 + 1.49844e-05 core oligosaccharide lipid A + 3.58115e-06 Menaquinone 8 + 3.53182e-06 Ubiquinone-8 + 3.15338e-05 Peptidoglycan polymer (n subunits) → 40 ADP + 40 Phosphate + 40 H+ + Biomass + 7.18236e-06 apo-ACP + 3.15338e-05 Peptidoglycan polymer (n-1 subunits) in the cytosol. Biomass, encoded by BOF.
- Undecaprenyl-diphospho-N-acetylmuramoyl--N-acetylglucosamine-L-ala-D-glu-meso-2-6-diaminopimeloyl-D-ala-D-ala + Peptidoglycan polymer (n-1 subunits) ⇌ Bactoprenyl diphosphate + Peptidoglycan polymer (n subunits) in the cytosol. Peptidoglycan subunit synthesis, encoded by INITIAL GAP FILLING.
- H2O + Bactoprenyl diphosphate → Phosphate + H+ + Undecaprenylphosphate in the cytosol. Undecaprenyl-diphosphate phosphohydrolase (EC 3.6.1.27), encoded by INITIAL GAP FILLING.
- Undecaprenylphosphate + UDPMurAc(oyl-L-Ala-D-gamma-Glu-L-Lys-D-Ala-D-Ala) ⇌ UMP + MurAc(oyl-L-Ala-D-gamma-Glu-L-Lys-D-Ala-D-Ala)-diphospho- undecaprenol in the cytosol. UDPMurAc(oyl-L-Ala-D-gamma-Glu-L-Lys-D-Ala-D-Ala):undecaprenyl- (EC 2.7.8.13), encoded by peg.927.
- ATP + UMP ⇌ ADP + UDP in the cytosol. ATP:nucleoside-phosphate phosphotransferase (EC 2.7.4.4), encoded by peg.46.
- Undecaprenylphosphate + UDP-N-acetylmuramoyl-L-alanyl-D-glutamyl-6-carboxy-L-lysyl-D-alanyl- D-alanine ⇌ UMP + Undecaprenyl-diphospho-N-acetylmuramoyl-L-alanyl-D-glutamyl-meso-2-6-diaminopimeloyl-D-alanyl-D-alanine in the cytosol. UDPMurAc(oyl-L-Ala-D-gamma-Glu-L-Lys-D-Ala-D-Ala):undecaprenyl- (EC 2.7.8.13), encoded by peg.927.
- UDP-N-acetylglucosamine + Undecaprenyl-diphospho-N-acetylmuramoyl-L-alanyl-D-glutamyl-meso-2-6-diaminopimeloyl-D-alanyl-D-alanine ⇌ UDP + Undecaprenyl-diphospho-N-acetylmuramoyl--N-acetylglucosamine-L-ala-D-glu-meso-2-6-diaminopimeloyl-D-ala-D-ala in the cytosol. UDP-N-acetylglucosamine-N-acetylmuramyl-(pentapeptide)pyrophosphoryl-undecaprenol N-acetylglucosamine transferase (EC 2.4.1.227), encoded by peg.923.
- UDP-N-acetylglucosamine + MurAc(oyl-L-Ala-D-gamma-Glu-L-Lys-D-Ala-D-Ala)-diphospho- undecaprenol ⇌ UDP + Undecaprenyl-diphospho-N-acetylmuramoyl-(N-acetylglucosamine)-L-alanyl-gamma-D-glutamyl-L-lysyl-D-alanyl-D-alanine in the cytosol. UDP-N-acetylglucosamine-N-acetylmuramyl-(pentapeptide)pyrophosphoryl-undecaprenol N-acetylglucosamine transferase (EC 2.4.1.227), encoded by peg.923.
- Glycerol-3-phosphate + Tetradecenoyl-ACP → ACP + 1-tetradec-7-enoyl-sn-glycerol 3-phosphate in the cytosol. glycerol-3-phosphate acyltransferase (C14:1) (EC 2.3.1.15), encoded by peg.864.
- CoA + 14-methyl-pentadecanoyl-ACP ⇌ fa6coa + ACP in the cytosol. 14-methyl-pentadecanoyl-ACP:[acyl-carrier-protein] transferase (EC 2.3.1.0), encoded by peg.451.
- fa6coa + 1-isohexadecanoyl-sn-glycerol 3-phosphate → CoA + 1,2-diisohexadecanoyl-sn-glycerol 3-phosphate in the cytosol. isohexadecanoyl-1-acylglycerol-3-phosphate O-acyltransferase (EC 2.3.1.51), encoded by peg.175.
- CTP + 1,2-diisohexadecanoyl-sn-glycerol 3-phosphate ⇌ PPi + CDP-1,2-diisohexadecanoylglycerol in the cytosol. isohexadecanoyl-phosphatidate cytidylyltransferase (EC 2.7.7.41), encoded by peg.177.
- L-Serine + CDP-1,2-diisohexadecanoylglycerol → CMP + H+ + Diisohexadecanoylphosphatidylserine in the cytosol. isohexadecanoyl-CDPdiacylglycerol-serine O-phosphatidyltransferase (EC 2.7.8.8), encoded by peg.839.
- Glycerol-3-phosphate + CDP-1,2-diisohexadecanoylglycerol ⇌ CMP + Diisohexadecanoylphosphatidylglycerophosphate in the cytosol. isohexadecanoyl-CDPdiacylglycerol:sn-glycerol-3-phosphate 3-phosphatidyltransferase (EC 2.7.8.5), encoded by peg.878.
- Glycerol-3-phosphate + fa6coa → CoA + 1-isohexadecanoyl-sn-glycerol 3-phosphate in the cytosol. isohexadecanoyl-glycerol-3-phosphate O-acyltransferase (EC 2.3.1.15), encoded by peg.864.
- Isobutyryl-CoA + ACP ⇌ CoA + isobutyryl-ACP in the cytosol. 2-methylpropionyl-CoA:[acyl-carrier-protein] transferase (EC 2.3.1.0), encoded by peg.451.
- H+ + Malonyl-acyl-carrierprotein- + isobutyryl-ACP → CO2 + ACP + 4-methyl-3-oxo-pentanoyl-ACP in the cytosol. 2-methylpropionyl-ACP:malonyl-[acyl-carrier-protein] C-acyltransferase (decarboxylating) (EC 2.3.1.0), encoded by peg.450 and peg.911.
- CoA + 12-methyl-tridecanoyl-ACP ⇌ fa1coa + ACP in the cytosol. 12-methyl-tridecanoyl-ACP:[acyl-carrier-protein] transferase (EC 2.3.1.0), encoded by peg.451.
- Glycerol-3-phosphate + fa1coa → CoA + 1-isotetradecanoyl-sn-glycerol 3-phosphate in the cytosol. isotetradecanoyl-glycerol-3-phosphate O-acyltransferase (EC 2.3.1.15), encoded by peg.864.
- fa1coa + 1-isotetradecanoyl-sn-glycerol 3-phosphate → CoA + 1,2-diisotetradecanoyl-sn-glycerol 3-phosphate in the cytosol. isotetradecanoyl-1-acylglycerol-3-phosphate O-acyltransferase (EC 2.3.1.51), encoded by peg.175.
- CTP + 1,2-diisotetradecanoyl-sn-glycerol 3-phosphate ⇌ PPi + CDP-1,2-diisotetradecanoylglycerol in the cytosol. isotetradecanoyl-phosphatidate cytidylyltransferase (EC 2.7.7.41), encoded by peg.177.
- Glycerol-3-phosphate + CDP-1,2-diisotetradecanoylglycerol ⇌ CMP + Diisotetradecanoylphosphatidylglycerophosphate in the cytosol. isotetradecanoyl-CDPdiacylglycerol:sn-glycerol-3-phosphate 3-phosphatidyltransferase (EC 2.7.8.5), encoded by peg.878.
- L-Serine + CDP-1,2-diisotetradecanoylglycerol → CMP + H+ + Diisotetradecanoylphosphatidylserine in the cytosol. isotetradecanoyl-CDPdiacylglycerol-serine O-phosphatidyltransferase (EC 2.7.8.8), encoded by peg.839.
- CoA + Myristoyl-ACP ⇌ Myristoyl-CoA + ACP in the cytosol. tetradecanoyl-ACP:[acyl-carrier-protein] transferase (EC 2.3.1.1), encoded by peg.451.
- Glycerol-3-phosphate + Myristoyl-CoA → CoA + 1-tetradecanoyl-sn-glycerol 3-phosphate in the cytosol. myristoyl-glycerol-3-phosphate O-acyltransferase (EC 2.3.1.15), encoded by peg.864.
- Myristoyl-ACP + 1-tetradecanoyl-sn-glycerol 3-phosphate → ACP + 1,2-ditetradecanoyl-sn-glycerol 3-phosphate in the cytosol. 1-tetradecanoyl-sn-glycerol 3-phosphate O-acyltransferase (n-C14:0) (EC 2.3.1.51), encoded by peg.175.
- 2-Methylbutyryl-CoA + ACP ⇌ CoA + 2-methylbutyryl-ACP in the cytosol. 2-methylbutanoyl-CoA:[acyl-carrier-protein] transferase (EC 2.3.1.0), encoded by peg.451.
- H+ + Malonyl-acyl-carrierprotein- + 2-methylbutyryl-ACP → CO2 + ACP + 4-methyl-3-oxo-hexanoyl-ACP in the cytosol. 4-methyl-3-oxo-hexanoyl-ACP:malonyl-[acyl-carrier-protein] C-acyltransferase (decarboxylating) (EC 2.3.1.0), encoded by peg.450 and peg.911.
- Isovaleryl-CoA + ACP ⇌ CoA + isovaleryl-ACP in the cytosol. 3-methylbutanoyl-CoA:[acyl-carrier-protein] transferase (EC 2.3.1.0), encoded by peg.451.
- H+ + Malonyl-acyl-carrierprotein- + isovaleryl-ACP → CO2 + ACP + 5-methyl-3-oxo-hexanoyl-ACP in the cytosol. 3-methylbutanoyl-ACP:malonyl-[acyl-carrier-protein] C-acyltransferase (decarboxylating) (EC 2.3.1.0), encoded by peg.450 and peg.911.
- CoA + hexadecanoyl-acp ⇌ Palmitoyl-CoA + ACP in the cytosol. hexadecanoyl-ACP:[acyl-carrier-protein] transferase (EC 2.3.1.2), encoded by peg.451.
- Palmitoyl-CoA + 1-hexadecanoyl-sn-glycerol 3-phosphate → CoA + 1,2-dihexadecanoyl-sn-glycerol 3-phosphate in the cytosol. palmitoyl-1-acylglycerol-3-phosphate O-acyltransferase (EC 2.3.1.51), encoded by peg.175.
- CTP + 1,2-dihexadecanoyl-sn-glycerol 3-phosphate ⇌ PPi + CDP-1,2-dihexadecanoylglycerol in the cytosol. CDP-diacylglycerol synthetase (n-C16:0) (EC 2.7.7.41), encoded by peg.177.
- Glycerol-3-phosphate + CDP-1,2-dihexadecanoylglycerol ⇌ CMP + Phosphatidylglycerophosphate dihexadecanoyl in the cytosol. Phosphatidylglycerol synthase (n-C16:0) (EC 2.7.8.5), encoded by peg.878.
- L-Serine + CDP-1,2-dihexadecanoylglycerol → CMP + H+ + phosphatidylserine dihexadecanoyl in the cytosol. Phosphatidylserine syntase (n-C16:0) (EC 2.7.8.8), encoded by peg.839.
- Glycerol-3-phosphate + Palmitoyl-CoA → CoA + 1-hexadecanoyl-sn-glycerol 3-phosphate in the cytosol. palmitoyl-glycerol-3-phosphate O-acyltransferase (EC 2.3.1.15), encoded by peg.864.
- Palmitoyl-ACP + 1-hexadecanoyl-sn-glycerol 3-phosphate → ACP + 1,2-dihexadecanoyl-sn-glycerol 3-phosphate in the cytosol. 1-hexadecanoyl-sn-glycerol 3-phosphate O-acyltransferase (n-C16:0) (EC 2.3.1.51), encoded by peg.175.
- CoA + 13-methyl-tetra-decanoyl-ACP ⇌ fa3coa + ACP in the cytosol. 13-methyl-tetra-decanoyl-ACP:[acyl-carrier-protein] transferase (EC 2.3.1.0), encoded by peg.451.
- fa3coa + 1-isopentadecanoyl-sn-glycerol 3-phosphate → CoA + 1,2-diisopentadecanoyl-sn-glycerol 3-phosphate in the cytosol. isopentadecanoyl-1-acylglycerol-3-phosphate O-acyltransferase (EC 2.3.1.51), encoded by peg.175.
- CTP + 1,2-diisopentadecanoyl-sn-glycerol 3-phosphate ⇌ PPi + CDP-1,2-diisopentadecanoylglycerol in the cytosol. isopentadecanoyl-phosphatidate cytidylyltransferase (EC 2.7.7.41), encoded by peg.177.
- Glycerol-3-phosphate + CDP-1,2-diisopentadecanoylglycerol ⇌ CMP + Diisopentadecanoylphosphatidylglycerophosphate in the cytosol. isopentadecanoyl-CDPdiacylglycerol:sn-glycerol-3-phosphate 3-phosphatidyltransferase (EC 2.7.8.5), encoded by peg.878.
- L-Serine + CDP-1,2-diisopentadecanoylglycerol → CMP + H+ + Diisopentadecanoylphosphatidylserine in the cytosol. isopentadecanoyl-CDPdiacylglycerol-serine O-phosphatidyltransferase (EC 2.7.8.8), encoded by peg.839.
- Glycerol-3-phosphate + fa3coa → CoA + 1-isopentadecanoyl-sn-glycerol 3-phosphate in the cytosol. isopentadecanoyl-glycerol-3-phosphate O-acyltransferase (EC 2.3.1.15), encoded by peg.864.
- CoA + 14-methyl-hexa-decanoyl-ACP ⇌ fa12coa + ACP in the cytosol. 14-methyl-hexa-decanoyl-ACP:[acyl-carrier-protein] transferase (EC 2.3.1.0), encoded by peg.451.
- fa12coa + 1-anteisoheptadecanoyl-sn-glycerol 3-phosphate → CoA + 1,2-dianteisoheptadecanoyl-sn-glycerol 3-phosphate in the cytosol. anteisoheptadecanoyl-1-acylglycerol-3-phosphate O-acyltransferase (EC 2.3.1.51), encoded by peg.175.
- CTP + 1,2-dianteisoheptadecanoyl-sn-glycerol 3-phosphate ⇌ PPi + CDP-1,2-dianteisoheptadecanoylglycerol in the cytosol. anteisoheptadecanoyl-phosphatidate cytidylyltransferase (EC 2.7.7.41), encoded by peg.177.
- L-Serine + CDP-1,2-dianteisoheptadecanoylglycerol → CMP + H+ + Dianteisoheptadecanoylphosphatidylserine in the cytosol. anteisoheptadecanoyl-CDPdiacylglycerol-serine O-phosphatidyltransferase (EC 2.7.8.8), encoded by peg.839.
- Glycerol-3-phosphate + CDP-1,2-dianteisoheptadecanoylglycerol ⇌ CMP + Dianteisoheptadecanoylphosphatidylglycerophosphate in the cytosol. anteisoheptadecanoyl-CDPdiacylglycerol:sn-glycerol-3-phosphate 3-phosphatidyltransferase (EC 2.7.8.5), encoded by peg.878.
- Glycerol-3-phosphate + fa12coa → CoA + 1-anteisoheptadecanoyl-sn-glycerol 3-phosphate in the cytosol. anteisoheptadecanoyl-glycerol-3-phosphate O-acyltransferase (EC 2.3.1.15), encoded by peg.864.
- CoA + 12-methyl-tetra-decanoyl-ACP ⇌ fa4coa + ACP in the cytosol. 12-methyl-tetra-decanoyl-ACP:[acyl-carrier-protein] transferase (EC 2.3.1.0), encoded by peg.451.
- Glycerol-3-phosphate + fa4coa → CoA + 1-anteisopentadecanoyl-sn-glycerol 3-phosphate in the cytosol. anteisopentadecanoyl-glycerol-3-phosphate O-acyltransferase (EC 2.3.1.15), encoded by peg.864.
- fa4coa + 1-anteisopentadecanoyl-sn-glycerol 3-phosphate → CoA + 1,2-dianteisopentadecanoyl-sn-glycerol 3-phosphate in the cytosol. anteisopentadecanoyl-1-acylglycerol-3-phosphate O-acyltransferase (EC 2.3.1.51), encoded by peg.175.
- CTP + 1,2-dianteisopentadecanoyl-sn-glycerol 3-phosphate ⇌ PPi + CDP-1,2-dianteisopentadecanoylglycerol in the cytosol. anteisopentadecanoyl-phosphatidate cytidylyltransferase (EC 2.7.7.41), encoded by peg.177.
- L-Serine + CDP-1,2-dianteisopentadecanoylglycerol → CMP + H+ + Dianteisopentadecanoylphosphatidylserine in the cytosol. anteisopentadecanoyl-CDPdiacylglycerol-serine O-phosphatidyltransferase (EC 2.7.8.8), encoded by peg.839.
- Glycerol-3-phosphate + CDP-1,2-dianteisopentadecanoylglycerol ⇌ CMP + Dianteisopentadecanoylphosphatidylglycerophosphate in the cytosol. anteisopentadecanoyl-CDPdiacylglycerol:sn-glycerol-3-phosphate 3-phosphatidyltransferase (EC 2.7.8.5), encoded by peg.878.
- CoA + 15-methyl-hexa-decanoyl-ACP ⇌ fa11coa + ACP in the cytosol. 15-methyl-hexa-decanoyl-ACP:[acyl-carrier-protein] transferase (EC 2.3.1.0), encoded by peg.451.
- Glycerol-3-phosphate + fa11coa → CoA + 1-isoheptadecanoyl-sn-glycerol 3-phosphate in the cytosol. isoheptadecanoyl-glycerol-3-phosphate O-acyltransferase (EC 2.3.1.15), encoded by peg.864.
- fa11coa + 1-isoheptadecanoyl-sn-glycerol 3-phosphate → CoA + 1,2-diisoheptadecanoyl-sn-glycerol 3-phosphate in the cytosol. isoheptadecanoyl-1-acylglycerol-3-phosphate O-acyltransferase (EC 2.3.1.51), encoded by peg.175.
- CTP + 1,2-diisoheptadecanoyl-sn-glycerol 3-phosphate ⇌ PPi + CDP-1,2-diisoheptadecanoylglycerol in the cytosol. isoheptadecanoyl-phosphatidate cytidylyltransferase (EC 2.7.7.41), encoded by peg.177.
- L-Serine + CDP-1,2-diisoheptadecanoylglycerol → CMP + H+ + Diisoheptadecanoylphosphatidylserine in the cytosol. isoheptadecanoyl-CDPdiacylglycerol-serine O-phosphatidyltransferase (EC 2.7.8.8), encoded by peg.839.
- Glycerol-3-phosphate + CDP-1,2-diisoheptadecanoylglycerol ⇌ CMP + Diisoheptadecanoylphosphatidylglycerophosphate in the cytosol. isoheptadecanoyl-CDPdiacylglycerol:sn-glycerol-3-phosphate 3-phosphatidyltransferase (EC 2.7.8.5), encoded by peg.878.
- CoA + Octodecanoyl-ACP ⇌ strcoa + ACP in the cytosol. stearyl-ACP:[acyl-carrier-protein] transferase (EC 2.3.1.3), encoded by peg.451.
- strcoa + 1-octadecanoyl-sn-glycerol 3-phosphate → CoA + 1,2-dioctadecanoyl-sn-glycerol 3-phosphate in the cytosol. stearoyl-1-acylglycerol-3-phosphate O-acyltransferase (EC 2.3.1.51), encoded by peg.175.
- CTP + 1,2-dioctadecanoyl-sn-glycerol 3-phosphate ⇌ PPi + CDP-1,2-dioctadecanoylglycerol in the cytosol. CDP-diacylglycerol synthetase (n-C18:0) (EC 2.7.7.41), encoded by peg.177.
- L-Serine + CDP-1,2-dioctadecanoylglycerol → CMP + H+ + phosphatidylserine dioctadecanoyl in the cytosol. Phosphatidylserine syntase (n-C18:0) (EC 2.7.8.8), encoded by peg.839.
- Glycerol-3-phosphate + CDP-1,2-dioctadecanoylglycerol ⇌ CMP + Phosphatidylglycerophosphate dioctadecanoyl in the cytosol. Phosphatidylglycerol synthase (n-C18:0) (EC 2.7.8.5), encoded by peg.878.
- Glycerol-3-phosphate + strcoa → CoA + 1-octadecanoyl-sn-glycerol 3-phosphate in the cytosol. stearoyl-glycerol-3-phosphate O-acyltransferase (EC 2.3.1.15), encoded by peg.864.
- Octadecanoyl-ACP + 1-octadecanoyl-sn-glycerol 3-phosphate → ACP + 1,2-dioctadecanoyl-sn-glycerol 3-phosphate in the cytosol. 1-octadecanoyl-sn-glycerol 3-phosphate O-acyltransferase (n-C18:0) (EC 2.3.1.51), encoded by peg.175.
- NADPH + H+ + 5-methyl-3-oxo-hexanoyl-ACP ⇌ NADP + 5-methyl-3-hydroxy-hexanoyl-ACP in the cytosol. 5-methyl-3-oxo-hexanoyl-ACP:NADP+ oxidoreductase (EC 1.1.1.0), encoded by peg.452.
- 5-methyl-3-hydroxy-hexanoyl-ACP ⇌ H2O + 5-methyl-trans-hex-2-enoyl-ACP in the cytosol. 5-methyl-3-hydroxy-hexanoyl-ACP hydro-lyase (EC 4.2.1.0), encoded by peg.94.
- NADH + H+ + 5-methyl-trans-hex-2-enoyl-ACP → NAD + 5-methyl-hexanoyl-ACP in the cytosol. 5-methyl-trans-hex-2-enoyl-ACP:NAD+ oxidoreductase (A-specific) (EC 1.3.1.0), encoded by peg.341.
- H+ + Malonyl-acyl-carrierprotein- + 5-methyl-hexanoyl-ACP → CO2 + ACP + 7-methyl-3-oxo-octanoyl-ACP in the cytosol. 5-methyl-hexanoyl-ACP:malonyl-[acyl-carrier-protein] C-acyltransferase (decarboxylating) (EC 2.3.1.0), encoded by peg.450 and peg.911.
- NADPH + H+ + 7-methyl-3-oxo-octanoyl-ACP ⇌ NADP + 7-methyl-3-hydroxy-octanoyl-ACP in the cytosol. 7-methyl-3-oxo-octanoyl-ACP:NADP+ oxidoreductase (EC 1.1.1.0), encoded by peg.452.
- 7-methyl-3-hydroxy-octanoyl-ACP ⇌ H2O + 7-methyl-trans-oct-2-enoyl-ACP in the cytosol. 7-methyl-3-hydroxy-octanoyl-ACP hydro-lyase (EC 4.2.1.0), encoded by peg.94.
- NADH + H+ + 7-methyl-trans-oct-2-enoyl-ACP → NAD + 7-methyl-octanoyl-ACP in the cytosol. 7-methyl-trans-oct-2-enoyl-ACP:NAD+ oxidoreductase (A-specific) (EC 1.3.1.0), encoded by peg.341.
- H+ + Malonyl-acyl-carrierprotein- + 7-methyl-octanoyl-ACP → CO2 + ACP + 9-methyl-3-oxo-decanoyl-ACP in the cytosol. 7-methyl-octanoyl-ACP:malonyl-[acyl-carrier-protein] C-acyltransferase (decarboxylating) (EC 2.3.1.0), encoded by peg.450 and peg.911.
- NADPH + H+ + 9-methyl-3-oxo-decanoyl-ACP ⇌ NADP + 9-methyl-3-hydroxy-decanoyl-ACP in the cytosol. 9-methyl-3-oxo-decanoyl-ACP:NADP+ oxidoreductase (EC 1.1.1.0), encoded by peg.452.
- 9-methyl-3-hydroxy-decanoyl-ACP ⇌ H2O + 9-methyl-trans-dec-2-enoyl-ACP in the cytosol. 9-methyl-3-hydroxy-decanoyl-ACP hydro-lyase (EC 4.2.1.0), encoded by peg.94.
- NADH + H+ + 9-methyl-trans-dec-2-enoyl-ACP → NAD + 9-methyl-decanoyl-ACP in the cytosol. 9-methyl-trans-dec-2-enoyl-ACP:NAD+ oxidoreductase (A-specific) (EC 1.3.1.0), encoded by peg.341.
- H+ + Malonyl-acyl-carrierprotein- + 9-methyl-decanoyl-ACP → CO2 + ACP + 11-methyl-3-oxo-dodecanoyl-ACP in the cytosol. 9-methyl-decanoyl-ACP:malonyl-[acyl-carrier-protein] C-acyltransferase (decarboxylating) (EC 2.3.1.0), encoded by peg.450 and peg.911.
- NADPH + H+ + 11-methyl-3-oxo-dodecanoyl-ACP ⇌ NADP + 11-methyl-3-hydroxy-dodecanoyl-ACP in the cytosol. 11-methyl-3-oxo-dodecanoyl-ACP:NADP+ oxidoreductase (EC 1.1.1.0), encoded by peg.452.
- 11-methyl-3-hydroxy-dodecanoyl-ACP ⇌ H2O + 11-methyl-trans-dodec-2-enoyl-ACP in the cytosol. 11-methyl-3-hydroxy-dodecanoyl-ACP hydro-lyase (EC 4.2.1.0), encoded by peg.94.
- NADH + H+ + 11-methyl-trans-dodec-2-enoyl-ACP → NAD + 11-methyl-dodecanoyl-ACP in the cytosol. 11-methyl-trans-dodec-2-enoyl-ACP:NAD+ oxidoreductase (A-specific) (EC 1.3.1.0), encoded by peg.341.
- H+ + Malonyl-acyl-carrierprotein- + 11-methyl-dodecanoyl-ACP → CO2 + ACP + 13-methyl-3-oxo-tetra-decanoyl-ACP in the cytosol. 11-methyl-dodecanoyl-ACP:malonyl-[acyl-carrier-protein] C-acyltransferase (decarboxylating) (EC 2.3.1.0), encoded by peg.450 and peg.911.
- NADPH + H+ + 13-methyl-3-oxo-tetra-decanoyl-ACP ⇌ NADP + 13-methyl-3-hydroxy-tetra-decanoyl-ACP in the cytosol. 13-methyl-3-oxo-tetra-decanoyl-ACP:NADP+ oxidoreductase (EC 1.1.1.0), encoded by peg.452.
- 13-methyl-3-hydroxy-tetra-decanoyl-ACP ⇌ H2O + 13-methyl-trans-tetra-dec-2-enoyl-ACP in the cytosol. 13-methyl-3-hydroxy-tetra-decanoyl-ACP hydro-lyase (EC 4.2.1.0), encoded by peg.94.
- NADH + H+ + 13-methyl-trans-tetra-dec-2-enoyl-ACP → NAD + 13-methyl-tetra-decanoyl-ACP in the cytosol. 13-methyl-trans-tetra-dec-2-enoyl-ACP:NAD+ oxidoreductase (A-specific) (EC 1.3.1.0), encoded by peg.341.
- H+ + Malonyl-acyl-carrierprotein- + 13-methyl-tetra-decanoyl-ACP → CO2 + ACP + 15-methyl-3-oxo-hexa-decanoyl-ACP in the cytosol. 13-methyl-tetra-decanoyl-ACP:malonyl-[acyl-carrier-protein] C-acyltransferase (decarboxylating) (EC 2.3.1.0), encoded by peg.450 and peg.911.
- NADPH + H+ + 15-methyl-3-oxo-hexa-decanoyl-ACP ⇌ NADP + 15-methyl-3-hydroxy-hexa-decanoyl-ACP in the cytosol. 15-methyl-3-oxo-hexa-decanoyl-ACP:NADP+ oxidoreductase (EC 1.1.1.0), encoded by peg.452.
- 15-methyl-3-hydroxy-hexa-decanoyl-ACP ⇌ H2O + 15-methyl-trans-hexa-dec-2-enoyl-ACP in the cytosol. 15-methyl-3-hydroxy-hexa-decanoyl-ACP hydro-lyase (EC 4.2.1.0), encoded by peg.94.
- NADH + H+ + 15-methyl-trans-hexa-dec-2-enoyl-ACP → NAD + 15-methyl-hexa-decanoyl-ACP in the cytosol. 15-methyl-trans-hexa-dec-2-enoyl-ACP:NAD+ oxidoreductase (A-specific) (EC 1.3.1.0), encoded by peg.341.
- NADPH + H+ + 4-methyl-3-oxo-hexanoyl-ACP ⇌ NADP + 4-methyl-3-hydroxy-hexanoyl-ACP in the cytosol. 4-methyl-3-oxo-hexanoyl-ACP:NADP+ oxidoreductase (EC 1.1.1.0), encoded by peg.452.
- 4-methyl-3-hydroxy-hexanoyl-ACP ⇌ H2O + 4-methyl-trans-hex-2-enoyl-ACP in the cytosol. 4-methyl-3-hydroxy-hexanoyl-ACP hydro-lyase (EC 4.2.1.0), encoded by peg.94.
- NADH + H+ + 4-methyl-trans-hex-2-enoyl-ACP → NAD + 4-methyl-hexanoyl-ACP in the cytosol. 4-methyl-trans-hex-2-enoyl-ACP:NAD+ oxidoreductase (A-specific) (EC 1.3.1.0), encoded by peg.341.
- H+ + Malonyl-acyl-carrierprotein- + 4-methyl-hexanoyl-ACP → CO2 + ACP + 6-methyl-3-oxo-octanoyl-ACP in the cytosol. 4-methyl-hexanoyl-ACP:malonyl-[acyl-carrier-protein] C-acyltransferase (decarboxylating) (EC 2.3.1.0), encoded by peg.450 and peg.911.
- NADPH + H+ + 6-methyl-3-oxo-octanoyl-ACP ⇌ NADP + 6-methyl-3-hydroxy-octanoyl-ACP in the cytosol. 6-methyl-3-oxo-octanoyl-ACP:NADP+ oxidoreductase (EC 1.1.1.0), encoded by peg.452.
- 6-methyl-3-hydroxy-octanoyl-ACP ⇌ H2O + 6-methyl-trans-oct-2-enoyl-ACP in the cytosol. 6-methyl-3-hydroxy-octanoyl-ACP hydro-lyase (EC 4.2.1.0), encoded by peg.94.